Nicotinate and nicotinamide metabolism in Lactobacillus amylovorus (strain GRL 1118)
Subsystem of Path2Models BMID000000142174, a genome-scale metabolic model of Lactobacillus amylovorus (strain GRL 1118). It holds 7 reactions and 5 genes.
The model assigns no subsystems; reactions are grouped by the KEGG pathway of their KEGG reaction, so a group may be only a fragment of its pathway. Arrows are two-way because the pipeline did not curate directions.

- H(+) + nicotinate + 5-phosphoribosyl diphosphate <-> diphosphate(3-) + nicotinate beta-D-ribonucleotide in the intracellular. Nicotinate D-ribonucleotide:diphosphate phosphoribosyltransferase (EC 2.4.2.11), encoded by LAB52_RS02770 [LAB52_02655] or LAB52_RS07930 [LAB52_08075].
- H(+) + nicotinate beta-D-ribonucleotide + ATP <-> diphosphate(3-) + deamido-NAD(2-) in the intracellular. ATP:nicotinamide-nucleotide adenylyltransferase (EC 2.7.7.1, 2.7.7.18), encoded by LAB52_RS07585 [LAB52_07725].
- H(+) + diphosphate(3-) + AMP + NAD(+) <-> NH4(+) + ATP + deamido-NAD(2-) in the intracellular. deamido-NAD+:ammonia ligase (AMP-forming) (EC 6.3.1.5, 6.3.5.1), encoded by nadE [LAB52_02660].
- H2O + ATP + deamido-NAD(2-) + L-glutamine zwitterion <-> H(+) + diphosphate(3-) + AMP + NAD(+) + L-glutamate in the intracellular. Deamido-NAD+:L-glutamine amido-ligase (AMP-forming) (EC 6.3.1.5, 6.3.5.1), encoded by nadE [LAB52_02660].
- H(+) + ATP + beta-nicotinamide D-ribonucleotide <-> diphosphate(3-) + NAD(+) in the intracellular. ATP:nicotinamide-nucleotide adenylyltransferase (EC 2.7.7.1, 2.7.7.18), encoded by LAB52_RS07585 [LAB52_07725].
- H(+) + NADP(+) + ADP <-> ATP + NAD(+) in the intracellular. ATP:NAD+ 2'-phosphotransferase (EC 2.7.1.23), encoded by LAB52_RS03340 [LAB52_03205].
- NADPH + NAD(+) <-> NADH(2-) + NADP(+) in the intracellular. NADPH:NAD+ oxidoreductase (EC 1.6.1.1, 1.6.1.2), encoded by LAB52_RS03340 [LAB52_03205].